Lysine biosynthesis in an organism or community that the file does not name
Subsystem of NL_bin_38_pep (JianfengLiu1/Biohydrogen_GEMs_iMeta), a genome-scale metabolic model of an organism or community that the file does not name. It holds 4 reactions and 2 genes.
The model file names no subsystems; reactions are grouped by the subsystem or pathway that their identifiers have in BiGG, VMH, KEGG or MetaCyc, so a group may be only a fragment of its pathway.

- 2,3-Dihydrodipicolinate + H+ + Nicotinamide adenine dinucleotide - reduced => Nicotinamide adenine dinucleotide + 2,3,4,5-Tetrahydrodipicolinate in the cytosol. Dihydrodipicolinate reductase (NADH) reversible (EC 1.3.1.26), encoded by NL_bin_38_GM001099.
- Acetyl-CoA + H2O + 2,3,4,5-Tetrahydrodipicolinate <=> Coenzyme A + N-Acetyl-L-2-amino-6-oxopimelate in the cytosol. L-2,3,4,5-tetrahydrodipicolinate N2-acetyltransferase (EC 2.3.1.-, 2.3.1.89), no gene assigned.
- L-Glutamate + N-Acetyl-L-2-amino-6-oxopimelate <=> 2-Oxoglutarate + N6-Acetyl-LL-2,6-diaminoheptanedioate in the cytosol. E N-acetyl-L,L-diaminopimelate aminotransferase (EC 2.6.1.-), no gene assigned.
- H2O + N6-Acetyl-LL-2,6-diaminoheptanedioate <=> LL-2,6-Diaminoheptanedioate + Acetate in the cytosol. N-acetyl-L,L-diaminopimelate deacetylase (EC 3.5.1.47), encoded by NL_bin_38_GM000110.

Genes: NL_bin_38_GM000110, NL_bin_38_GM001099